Biotin metabolism in Bifidobacterium longum subsp. infantis (strain ATCC 15697 / DSM 20088 / JCM 1222 / NCTC 11817 / S12)
Subsystem of Path2Models BMID000000141693, a genome-scale metabolic model of Bifidobacterium longum subsp. infantis (strain ATCC 15697 / DSM 20088 / JCM 1222 / NCTC 11817 / S12). It holds 4 reactions and 4 genes.
The model assigns no subsystems; reactions are grouped by the KEGG pathway of their KEGG reaction, so a group may be only a fragment of its pathway. Arrows are two-way because the pipeline did not curate directions.

reaction | equation | compartment | EC | gene rule | PMID
Biotinyl-5'-AMP:apo-[carboxylase] ligase (AMP-forming) | H(+) + AMP + Holo-[carboxylase] <-> biotinyl-5'-AMP + Apo-[carboxylase] | intracellular | 6.3.4.10, 6.3.4.11, 6.3.4.15, 6.3.4.9 | Blon_2288 | -
biotin:CoA ligase (AMP-forming) | H(+) + ATP + biotin <-> diphosphate(3-) + biotinyl-5'-AMP | intracellular | 6.2.1.11, 6.3.4.10, 6.3.4.11, 6.3.4.15, 6.3.4.9 | Blon_2288 | -
3-hydroxyglutaryl-[acp]-methyl-ester:NADP+ oxidoreductase | H(+) + NADPH + 3-Ketoglutaryl-[acp] methyl ester <-> NADP(+) + 3-Hydroxyglutaryl-[acp] methyl ester | intracellular | 1.1.1.100 | Blon_0148 or Blon_2308 or Blon_2339 | -
3-hydroxypimeloyl-[acp]-methyl-ester:NADP+ oxidoreductase | H(+) + NADPH + 3-Ketopimeloyl-[acp] methyl ester <-> NADP(+) + 3-Hydroxypimeloyl-[acp] methyl ester | intracellular | 1.1.1.100 | Blon_0148 or Blon_2308 or Blon_2339 | -